Dioxin degradation in Escherichia coli (strain B / REL606)
Subsystem of Path2Models BMID000000140505, a genome-scale metabolic model of Escherichia coli (strain B / REL606). It holds 9 reactions and 13 genes.
The model assigns no subsystems; reactions are grouped by the KEGG pathway of their KEGG reaction, so a group may be only a fragment of its pathway. Arrows are two-way because the pipeline did not curate directions.

- H(+) + NADH(2-) + acetyl-CoA(4-) ⇌ CoA + acetaldehyde + NAD(+) in the intracellular. acetaldehyde:NAD+ oxidoreductase (CoA-acetylating) (EC 1.2.1.10), encoded by ECB_00305 or ECB_01215 or ECB_02346 or MetaCyc_GCQD_491_MONOMER or MetaCyc_GCQD_1416_MONOMER.
- pyruvate + acetaldehyde ⇌ 4-hydroxy-2-oxopentanoate in the intracellular. 4-hydroxy-2-oxopentanoate pyruvate-lyase (acetaldehyde-forming) (EC 4.1.3.39), encoded by ECB_00306 or MetaCyc_GCQD_492_MONOMER.
- H2O + 2-Hydroxy-2,4-pentadienoate ⇌ 4-hydroxy-2-oxopentanoate in the intracellular. R02601 (EC 4.2.1.-, 4.2.1.80), encoded by ECB_00304 or MetaCyc_GCQD_490_MONOMER.
- H(+) + NADH(2-) + biphenyl + dioxygen ⇌ (1S,2R)-3-phenylcyclohexa-3,5-diene-1,2-diol + NAD(+) in the intracellular. biphenyl,NADH2:oxygen oxidoreductase (2,3-hydroxylating) (EC 1.14.12.18), encoded by ECB_02432 or ECB_02434.
- H(+) + biphenyl + dioxygen + NADPH ⇌ (1S,2R)-3-phenylcyclohexa-3,5-diene-1,2-diol + NADP(+) in the intracellular. biphenyl,NADH:oxygen oxidoreductase (2,3-hydroxylating) (EC 1.14.12.18), encoded by ECB_02432 or ECB_02434.
- H(+) + dioxygen + NADPH + 4-chlorobiphenyl ⇌ NADP(+) + (1S,2R)-3-(4-chlorophenyl)cyclohexa-3,5-diene-1,2-diol in the intracellular. R05262 (EC 1.14.12.18), encoded by ECB_02432 or ECB_02434.
- H(+) + NADH(2-) + dioxygen + 4-chlorobiphenyl ⇌ (1S,2R)-3-(4-chlorophenyl)cyclohexa-3,5-diene-1,2-diol + NAD(+) in the intracellular. biphenyl,NADH:oxygen oxidoreductase (2,3-hydroxylating) (EC 1.14.12.18), encoded by ECB_02432 or ECB_02434.
- (3E)-2-oxohex-3-enedioate ⇌ (3E)-2-oxohex-3-enedioate in the intracellular. R03966 (EC 5.3.2.-, 5.3.2.6), encoded by ECB_01419 or MetaCyc_GCQD_1619_MONOMER.
- H(+) + (3E)-2-oxohex-3-enedioate ⇌ CO(2) + 2-Hydroxy-2,4-pentadienoate in the intracellular. 4-Oxalocrotonate carboxy-lyase (EC 4.1.1.77), no gene assigned.